One subsystem of AGORA2 Peptostreptococcus anaerobius DSM 2949, a genome-scale metabolic model of Peptostreptococcus anaerobius DSM 2949, version 2.01: 14 reactions and 14 genes.
Reactions are grouped by the subsystem they have in other AGORA2 strains.

1. beta-D-Glucose-6-phosphateNADP+ 1-oxoreductase, EC 1.1.1.49
   beta-D-glucose 6-phosphate + NADP+ ⇌ 6-phospho-D-glucono-1,5-lactone + H+ + NADPH  (cytoplasm)
   Genes: 1122950.3.1732_46.peg

2. glucose 6-phosphate dehydrogenase
   D-Glucose 6-phosphate + NADP+ → 6-phospho-D-glucono-1,5-lactone + H+ + NADPH  (cytoplasm)
   Genes: 1122950.3.1732_46.peg

3. Phosphogluconate Dehydrogenase, EC 1.1.1.351, 1.1.1.44
   6-Phospho-D-gluconate + NADP+ → CO2 + NADPH + D-ribulose 5-phosphate(2-)  (cytoplasm)
   Genes: 1122950.3.1731_18.peg

4. Ribulose 5-Phosphate 3-Epimerase, EC 5.1.3.1
   D-ribulose 5-phosphate(2-) ⇌ D-xylulose 5-phosphate(2-)  (cytoplasm)
   Genes: g.29656.CDS.67

5. Transketolase, EC 2.2.1.1
   alpha-D-Ribose 5-phosphate + D-xylulose 5-phosphate(2-) ⇌ Glyceraldehyde 3-phosphate + Sedoheptulose 7-phosphate  (cytoplasm)
   Genes: 1122950.3.344_42.peg or 1122950.3.712_43.peg or 1122950.3.713_44.peg

6. 2-Deoxy-D-ribose-5-phosphate acetaldehyde-lyase, EC 4.1.2.4
   2-deoxy-D-ribose 5-phosphate(2-) ⇌ Acetaldehyde + Glyceraldehyde 3-phosphate  (cytoplasm)
   Genes: g.29656.CDS.1563

7. Transaldolase, EC 2.2.1.2
   Glyceraldehyde 3-phosphate + Sedoheptulose 7-phosphate ⇌ D-Erythrose 4-phosphate + D-Fructose 6-phosphate  (cytoplasm)
   Genes: 1122950.3.629_41.peg

8. Sedoheptulose 1,7-bisphosphate D-glyceraldehyde-3-phosphate-lyase, EC 4.1.2.13
   Sedoheptulose 1,7-bisphosphate ⇌ Dihydroxyacetone phosphate + D-Erythrose 4-phosphate  (cytoplasm)
   Genes: g.29656.CDS.1811

9. Transketolase, EC 2.2.1.1
   D-Erythrose 4-phosphate + D-xylulose 5-phosphate(2-) ⇌ D-Fructose 6-phosphate + Glyceraldehyde 3-phosphate  (cytoplasm)
   Genes: 1122950.3.344_42.peg or 1122950.3.712_43.peg or 1122950.3.713_44.peg

10. ATPSedoheptulose 7-phosphate 1-phosphotransferase, EC 2.7.1.11
   ATP + Sedoheptulose 7-phosphate → ADP + H+ + Sedoheptulose 1,7-bisphosphate  (cytoplasm)
   Genes: g.29656.CDS.916

11. Ribose-5-Phosphate Isomerase, EC 5.3.1.6
   alpha-D-Ribose 5-phosphate ⇌ D-ribulose 5-phosphate(2-)  (cytoplasm)
   Genes: 1122950.3.612_40.peg

12. Phosphopentomutase, EC 5.4.2.-, 5.4.2.2, 5.4.2.7
   alpha-D-Ribose 1-phosphate ⇌ alpha-D-Ribose 5-phosphate  (cytoplasm)
   Genes: g.29656.CDS.1917 or g.29656.CDS.1655

13. Phosphoribosylpyrophosphate Synthetase, EC 2.7.6.1
   ATP + alpha-D-Ribose 5-phosphate ⇌ AMP + H+ + 5-Phospho-alpha-D-ribose 1-diphosphate  (cytoplasm)
   Genes: g.29656.CDS.1011

14. 2-Deoxy-D-Ribose 1-Phosphate 1, 5-Phosphomutase Ec:5.4.2.7
   2-Deoxy-D-ribose 1-phosphate ⇌ 2-deoxy-D-ribose 5-phosphate(2-)  (cytoplasm)
   Genes: g.29656.CDS.1917

Subsystem: Pentose phosphate pathway